Pathway: Biosynthesis of nucleotide sugars - Rhizobiales bacterium NRL2
KEGG pathway rbm01250
Organism: Rhizobiales bacterium NRL2 (Prokaryotes > Bacteria > Alphaproteobacteria > unclassified Rhizobiales)
Genes are placed on KEGG's reference pathway by orthology. The organism may not use every step.
Class: Pathway map

## UDP-MurNAc biosynthesis, Fru-6P => UDP-MurNAc (module M00995, complete in this genome)
1. D-Fructose 6-phosphate => D-Glucosamine 6-phosphate. L-Glutamine + D-Fructose 6-phosphate <=> L-Glutamate + D-Glucosamine 6-phosphate (R00768, EC 2.6.1.16). Catalysed by glutamine---fructose-6-phosphate transaminase (isomerizing): TEF_02080.
2. D-Glucosamine 6-phosphate => alpha-D-Glucosamine 1-phosphate. alpha-D-Glucosamine 1-phosphate <=> D-Glucosamine 6-phosphate (R02060, EC 5.4.2.10). Catalysed by phosphoglucosamine mutase: TEF_04700.
3. alpha-D-Glucosamine 1-phosphate => N-Acetyl-alpha-D-glucosamine 1-phosphate. Acetyl-CoA + alpha-D-Glucosamine 1-phosphate <=> CoA + N-Acetyl-alpha-D-glucosamine 1-phosphate (R05332, EC 2.3.1.157). Catalysed by bifunctional UDP-N-acetylglucosamine pyrophosphorylase / glucosamine-1-phosphate N-acetyltransferase: TEF_02085.
4. N-Acetyl-alpha-D-glucosamine 1-phosphate => UDP-N-acetyl-alpha-D-glucosamine. UTP + N-Acetyl-alpha-D-glucosamine 1-phosphate <=> Diphosphate + UDP-N-acetyl-alpha-D-glucosamine (R00416, EC 2.7.7.23). Catalysed by bifunctional UDP-N-acetylglucosamine pyrophosphorylase / glucosamine-1-phosphate N-acetyltransferase: TEF_02085.
5. UDP-N-acetyl-alpha-D-glucosamine => UDP-N-acetyl-3-(1-carboxyvinyl)-D-glucosamine. Phosphoenolpyruvate + UDP-N-acetyl-alpha-D-glucosamine <=> UDP-N-acetyl-3-(1-carboxyvinyl)-D-glucosamine + Orthophosphate (R00660, EC 2.5.1.7). Catalysed by UDP-N-acetylglucosamine 1-carboxyvinyltransferase: TEF_09405.
6. UDP-N-acetyl-3-(1-carboxyvinyl)-D-glucosamine => UDP-N-acetylmuramate. UDP-N-acetylmuramate + NAD+ <=> UDP-N-acetyl-3-(1-carboxyvinyl)-D-glucosamine + NADH + H+ (R03191, EC 1.3.1.98). Catalysed by UDP-N-acetylmuramate dehydrogenase: TEF_05965. Alternatively: UDP-N-acetylmuramate + NADP+ <=> UDP-N-acetyl-3-(1-carboxyvinyl)-D-glucosamine + NADPH + H+ (R03192, EC 1.3.1.98). Catalysed by UDP-N-acetylmuramate dehydrogenase: TEF_05965.

## GDP-D-Rha4N biosynthesis, Fru-6P => GDP-D-Rha4N (module M01006, complete in this genome)
1. D-Fructose 6-phosphate <=> D-Mannose 6-phosphate. D-Mannose 6-phosphate <=> D-Fructose 6-phosphate (R00772, EC 5.3.1.8). Catalysed by mannose-1-phosphate guanylyltransferase / mannose-6-phosphate isomerase: TEF_02030.
2. D-Mannose 6-phosphate <=> D-Mannose 1-phosphate (R01818, EC 5.4.2.8). Catalysed by phosphomannomutase: TEF_16280.
3. D-Mannose 1-phosphate => GDP-mannose. GTP + D-Mannose 1-phosphate <=> Diphosphate + GDP-mannose (R00885, EC 2.7.7.13). Catalysed by mannose-1-phosphate guanylyltransferase / mannose-6-phosphate isomerase: TEF_02030.
4. GDP-mannose => GDP-4-dehydro-6-deoxy-D-mannose. GDP-mannose <=> GDP-4-dehydro-6-deoxy-D-mannose + H2O (R00888, EC 4.2.1.47). Catalysed by GDPmannose 4,6-dehydratase: TEF_17630.
5. GDP-4-dehydro-6-deoxy-D-mannose => GDP-4-amino-4,6-dideoxy-alpha-D-mannose. GDP-4-amino-4,6-dideoxy-alpha-D-mannose + 2-Oxoglutarate <=> GDP-4-dehydro-6-deoxy-D-mannose + L-Glutamate (R10460, EC 2.6.1.102). Catalysed by perosamine synthetase: TEF_11390.

## dTDP-L-Rha biosynthesis, Glc-1P => dTDP-L-Rha (module M00793, complete in this genome)
1. D-Glucose 1-phosphate => dTDP-glucose. dTTP + D-Glucose 1-phosphate <=> Diphosphate + dTDP-glucose (R02328, EC 2.7.7.24). Catalysed by glucose-1-phosphate thymidylyltransferase: TEF_00475, TEF_03910.
2. dTDP-glucose => dTDP-4-oxo-6-deoxy-D-glucose. dTDP-glucose <=> dTDP-4-oxo-6-deoxy-D-glucose + H2O (R06513, EC 4.2.1.46). Catalysed by dTDP-glucose 4,6-dehydratase: TEF_00465, TEF_03905.
3. dTDP-4-oxo-6-deoxy-D-glucose <=> dTDP-4-dehydro-beta-L-rhamnose (R06514, EC 5.1.3.13). Catalysed by dTDP-4-dehydrorhamnose 3,5-epimerase: TEF_00460, TEF_03900.
4. dTDP-4-dehydro-beta-L-rhamnose => dTDP-L-rhamnose. dTDP-L-rhamnose + NADP+ <=> dTDP-4-dehydro-beta-L-rhamnose + NADPH + H+ (R02777, EC 1.1.1.133). Catalysed by dTDP-4-dehydrorhamnose reductase: TEF_00470.

## CMP-Leg5Ac7Ac biosynthesis, UDP-BacNAc4NAc => CMP-Leg5Ac7Ac (module M01011, complete in this genome)
1. UDP-N,N'-diacetylbacillosamine => 2,4-Diacetamido-2,4,6-trideoxy-D-mannopyranose. UDP-N,N'-diacetylbacillosamine + H2O <=> UDP + 2,4-Diacetamido-2,4,6-trideoxy-D-mannopyranose (R10187, EC 3.2.1.184). Catalysed by GDP/UDP-N,N'-diacetylbacillosamine 2-epimerase (hydrolysing): TEF_17310.
2. 2,4-Diacetamido-2,4,6-trideoxy-D-mannopyranose => N,N'-Diacetyllegionaminate. 2,4-Diacetamido-2,4,6-trideoxy-D-mannopyranose + Phosphoenolpyruvate + H2O <=> N,N'-Diacetyllegionaminate + Orthophosphate (R10304, EC 2.5.1.101). Catalysed by N,N'-diacetyllegionaminate synthase: TEF_17315.
3. N,N'-Diacetyllegionaminate => CMP-N,N'-diacetyllegionaminate. CTP + N,N'-Diacetyllegionaminate <=> CMP-N,N'-diacetyllegionaminate + Diphosphate (R10182, EC 2.7.7.82). Catalysed by CMP-N,N'-diacetyllegionaminic acid synthase: TEF_17260.

## UDP-GlcA/GalA biosynthesis, UDP-Glc => UDP-GlcA => UDP-GalA (module M00999, complete in this genome)
1. UDP-glucose => UDP-glucuronate. UDP-glucose + H2O + 2 NAD+ <=> UDP-glucuronate + 2 NADH + 2 H+ (R00286, EC 1.1.1.22). Catalysed by UDPglucose 6-dehydrogenase: TEF_16285.
2. UDP-glucuronate <=> UDP-D-galacturonate (R01385, EC 5.1.3.6). Catalysed by UDP-glucuronate 4-epimerase: TEF_08790.

## CMP-KDO biosynthesis, ribulose-5P => CMP-KDO (module M00063, partly present)
1. D-Ribulose 5-phosphate => D-Arabinose 5-phosphate. D-Arabinose 5-phosphate <=> D-Ribulose 5-phosphate (R01530, EC 5.3.1.13). Catalysed by arabinose-5-phosphate isomerase: TEF_05005.
2. D-Arabinose 5-phosphate => 3-Deoxy-D-manno-octulosonate 8-phosphate. 3-Deoxy-D-manno-octulosonate 8-phosphate + Orthophosphate <=> Phosphoenolpyruvate + D-Arabinose 5-phosphate + H2O (R03254, EC 2.5.1.55). Catalysed by 2-dehydro-3-deoxyphosphooctonate aldolase (KDO 8-P synthase): TEF_11290.
3. 3-Deoxy-D-manno-octulosonate 8-phosphate => 3-Deoxy-D-manno-octulosonate. Reaction R03350. No gene is listed for this step.
4. 3-Deoxy-D-manno-octulosonate => CMP-3-deoxy-D-manno-octulosonate. CTP + 3-Deoxy-D-manno-octulosonate <=> Diphosphate + CMP-3-deoxy-D-manno-octulosonate (R03351, EC 2.7.7.38). Catalysed by 3-deoxy-manno-octulosonate cytidylyltransferase (CMP-KDO synthetase): TEF_04725.

## UDP-MurNAc biosynthesis, anhMurNAc => UDP-MurNAc (module M00996, partly present)
1. 1,6-Anhydro-N-acetyl-beta-muramate => N-Acetylmuramic acid 6-phosphate. ATP + 1,6-Anhydro-N-acetyl-beta-muramate + H2O <=> ADP + N-Acetylmuramic acid 6-phosphate (R12755, EC 2.7.1.170). Catalysed by anhydro-N-acetylmuramic acid kinase: TEF_11560.
2. N-Acetylmuramic acid 6-phosphate => N-Acetylmuramate. Reaction R11785. No gene is listed for this step.
3. N-Acetylmuramate => N-Acetylmuramic acid alpha-1-phosphate. N-Acetylmuramate + ATP <=> N-Acetylmuramic acid alpha-1-phosphate + ADP (R11024, EC 2.7.1.221). Catalysed by N-acetylmuramate 1-kinase: TEF_00800.
4. N-Acetylmuramic acid alpha-1-phosphate => UDP-N-acetylmuramate. N-Acetylmuramic acid alpha-1-phosphate + UTP <=> UDP-N-acetylmuramate + Diphosphate (R11025, EC 2.7.7.99). Catalysed by N-acetyl-alpha-D-muramate 1-phosphate uridylyltransferase: TEF_00805.

## UDP-GalNAcA biosynthesis, UDP-GlcNAc => UDP-GalNAcA (module M01036, partly present)
1. UDP-N-acetyl-alpha-D-glucosamine => UDP-N-acetyl-2-amino-2-deoxy-D-glucuronate. UDP-N-acetyl-alpha-D-glucosamine + 2 NAD+ + H2O <=> UDP-N-acetyl-2-amino-2-deoxy-D-glucuronate + 2 NADH + 2 H+ (R00421, EC 1.1.1.136). Catalysed by UDP-N-acetyl-D-glucosamine/UDP-N-acetyl-D-galactosamine dehydrogenase: TEF_08785.
2. UDP-N-acetyl-2-amino-2-deoxy-D-glucuronate <=> UDP-N-acetyl-D-galactosaminuronic acid. Reaction R08706. No gene is listed for this step.
3. From the substrate of step 1: UDP-N-acetyl-alpha-D-glucosamine <=> UDP-N-acetyl-D-galactosamine. Reaction R00418. No gene is listed for this step.
4. UDP-N-acetyl-D-galactosamine => UDP-N-acetyl-D-galactosaminuronic acid. UDP-N-acetyl-D-galactosamine + 2 NAD+ + H2O <=> UDP-N-acetyl-D-galactosaminuronic acid + 2 NADH + 2 H+ (R06894, EC 1.1.1.-). Catalysed by UDP-N-acetyl-D-glucosamine/UDP-N-acetyl-D-galactosamine dehydrogenase: TEF_08785.

## Further reactions
UDP-N-acetyl-alpha-D-glucosamine => UDP-2-acetamido-2,6-dideoxy-beta-L-arabino-hexos-4-ulose. UDP-N-acetyl-alpha-D-glucosamine <=> UDP-2-acetamido-2,6-dideoxy-beta-L-arabino-hexos-4-ulose + H2O (R09697, EC 4.2.1.115). Catalysed by UDP-N-acetylglucosamine 4,6-dehydratase: TEF_03775.
UDP-2,4-bis(acetamido)-2,4,6-trideoxy-beta-L-altropyranose => 2,4-Bis(acetamido)-2,4,6-trideoxy-beta-L-altropyranose. UDP-2,4-bis(acetamido)-2,4,6-trideoxy-beta-L-altropyranose + H2O <=> 2,4-Bis(acetamido)-2,4,6-trideoxy-beta-L-altropyranose + UDP (R09834, EC 3.6.1.57). Catalysed by UDP-2,4-diacetamido-2,4,6-trideoxy-beta-L-altropyranose hydrolase: TEF_03790.
D-Glucose 1-phosphate => UDP-glucose. UTP + D-Glucose 1-phosphate <=> Diphosphate + UDP-glucose (R00289, EC 2.7.7.9). Catalysed by UTP--glucose-1-phosphate uridylyltransferase: TEF_16290.
GDP-4-dehydro-6-deoxy-D-mannose => GDP-L-fucose. GDP-L-fucose + NADP+ <=> GDP-4-dehydro-6-deoxy-D-mannose + NADPH + H+ (R05692, EC 1.1.1.271). Catalysed by GDP-L-fucose synthase: TEF_17635.
UDP-N-acetyl-alpha-D-glucosamine <=> UDP-N-acetyl-D-mannosamine (R00420, EC 5.1.3.14). Catalysed by UDP-N-acetylglucosamine 2-epimerase (non-hydrolysing): TEF_03820.
UDP-glucose <=> UDP-alpha-D-galactose (R00291, EC 5.1.3.2). Catalysed by UDP-glucose 4-epimerase: TEF_20960.
GDP-mannose => GDP-D-mannuronate. GDP-mannose + H2O + 2 NAD+ <=> GDP-D-mannuronate + 2 NADH + 2 H+ (R00880, EC 1.1.1.132). Catalysed by GDP-mannose 6-dehydrogenase: TEF_19885.
alpha-D-Glucose 6-phosphate <=> D-Fructose 6-phosphate (R13199, EC 5.3.1.9). Catalysed by glucose-6-phosphate isomerase: TEF_13685.
N-Acetyl-D-glucosamine => N-Acetyl-alpha-D-glucosamine 1-phosphate. N-Acetyl-D-glucosamine + ATP <=> N-Acetyl-alpha-D-glucosamine 1-phosphate + ADP (R08968, EC 2.7.1.162, 2.7.1.-). Catalysed by N-acetylmuramate 1-kinase: TEF_00800.
D-Fructose => D-Fructose 6-phosphate. ATP + D-Fructose <=> ADP + D-Fructose 6-phosphate (R00760, EC 2.7.1.4). Catalysed by fructokinase: TEF_07225.

## Modules complete in this genome
dTDP-L-Rha biosynthesis, Glc-1P => dTDP-L-Rha (M00793)
UDP-GlcNAc biosynthesis, prokaryotes, Fru-6P => UDP-GlcNAc (M00909)
UDP-MurNAc biosynthesis, Fru-6P => UDP-MurNAc (M00995)
GDP-L-Fuc biosynthesis, GDP-Man => GDP-L-Fuc (M01016)
UDP-GlcA/GalA biosynthesis, UDP-Glc => UDP-GlcA => UDP-GalA (M00999)
GDP-D-Rha4N biosynthesis, Fru-6P => GDP-D-Rha4N (M01006)
CMP-Leg5Ac7Ac biosynthesis, UDP-BacNAc4NAc => CMP-Leg5Ac7Ac (M01011)
GDP-Man biosynthesis, Fru-6P => GDP-Man (M01000)
